Chloroalkane and chloroalkene degradation in Corynebacterium urealyticum (strain ATCC 43042 / DSM 7109)
Subsystem of Path2Models BMID000000141382, a genome-scale metabolic model of Corynebacterium urealyticum (strain ATCC 43042 / DSM 7109). It holds 5 reactions and 2 genes.
The model assigns no subsystems; reactions are grouped by the KEGG pathway of their KEGG reaction, so a group may be only a fragment of its pathway. Arrows are two-way because the pipeline did not curate directions.

reaction | equation | compartment | EC | gene rule | PMID
trans-3-Chloro-2-propene-1-ol:NAD+ oxidoreductase | H(+) + NADH(2-) + trans-3-Chloroallyl aldehyde <=> 3-chloroprop-2-en-1-ol + NAD(+) | intracellular | 1.1.1.1 | cur_1829 | -
cis-3-chloro-2-propene-1-ol:NAD+ oxidoreductase | H(+) + NADH(2-) + cis-3-Chloroallyl aldehyde <=> cis-3-chloroprop-2-en-1-ol + NAD(+) | intracellular | 1.1.1.1 | cur_1829 | -
Chloroacetaldehyde:NAD+ oxidoreductase | 2 H(+) + NADH(2-) + chloroacetate <=> chloroacetaldehyde + H2O + NAD(+) | intracellular | 1.2.1.-, 1.2.1.3 | cur_1813 | -
R05237 | H2O + trans-3-Chloroallyl aldehyde <=> 2 H(+) + 3-chloroacrylate | intracellular | 1.2.1.3 | cur_1813 | -
R05238 | H2O + cis-3-Chloroallyl aldehyde <=> 2 H(+) + cis-3-Chloroacrylic acid | intracellular | 1.2.1.3 | cur_1813 | -

Genes: cur_1829, cur_1813